# Cardiolipin Biosynthesis CL(12:0/16:0/16:0/18:1(9Z)) (SMP0006359, PW007157)

Organism: Saccharomyces cerevisiae
Category: Metabolite Pathway / Metabolic

## Summary
The biosynthesis of cardiolipin (CL) begins in the endoplasmic reticulum. Glycerone phosphate interacts with an NADPH resulting in the release of NADP and glycerol 3-phosphate. Glycerol 3-phosphate reacts with glycerol-3-phosphate O-acyltransferase resulting in the release of 1-acyl-sn-glycerol 3-phosphate (lysophosphatidic acid or LysoPA). The resulting compound reacts with an acyl-CoA via lysophosphatidate acyltransferase, resulting in the release of a phosphatidic acid (PA or 1,2-diacyl-sn-glycerol 3-phosphate). Phosphatidic acid is transported to the mitochondrial outer membrane. Once in, it gets transported into the mitochondrial inner membrane. The phosphatidic acid reacts with cytidine triphosphate through a phosphatidate cytidyltransferase resulting in the release of a CDP-diacylglycerol (CDP-DG). The resulting compound reacts with a glycerol 3-phosphate through a CDP-diacylglycerol-glycerol-3-phosphate 3-phosphatidyltransferase resulting in the release of cytidine monophosphate and phosphatidylglycerophosphate (PGP). PGP reacts with phosphatidylglycerophosphatase GEP4 resulting in the release of phosphatidylglycerol (PG). PG reacts with a CDP-DG through a cardiolipin synthase resulting in the release of CL and cytidine monophosphate. Cardiolipin remodelling begins with the removal of an acyl chain to form 1-monolysocardiolipin (1-MLCL) via the lipase Cld1p. This is followed by the enzyme Taz1p transferring an acyl chain from a phospholipid (e.g. phosphatidylcholine) to reform cardiolipin.

## Reactions
1. Hydrogen Ion + Glycerone phosphate + NADPH => NADP + Glycerol 3-phosphate
2. (2E)-Hexadecenoyl-CoA + Glycerol 3-phosphate => Coenzyme A + 1-palmitoylglycerol 3-phosphate; catalyst: Glycerol-3-phosphate O-acyltransferase (GPT2, SCT1)
3. Palmityl-CoA + 1-palmitoylglycerol 3-phosphate => Coenzyme A + PA(12:0/16:0); catalyst: oleoyl-CoA: lysophosphatidate acyltransferase (LOA1, ALE1, TGL4, SLC1, TGL5)
4. Transport: PA(12:0/16:0) [Mitochondrial Outer Membrane] => PA(12:0/16:0) [Inner Membrane]; transporter: Ups1/Mdm35p heterodimer (UPS1, MDM35)
5. Transport: PA(12:0/16:0) [Endoplasmic Reticulum] => PA(12:0/16:0) [Mitochondrial Outer Membrane]; transporter: ERMES COMPLEX (MMM1, MDM12, MDM10, MDM34)
6. PA(12:0/16:0) + Cytidine triphosphate + Hydrogen Ion => CDP-DG(12:0/16:0) + Pyrophosphate; catalyst: Phosphatidate cytidylyltransferase (CDS1, TAM41); EC 2.7.7.41
7. CDP-DG(12:0/16:0) + Glycerol 3-phosphate => Cytidine monophosphate + PGP(16:0/16:0) + Hydrogen Ion; catalyst: CDP-diacylglycerol--glycerol-3-phosphate 3-phosphatidyltransferase (PGS1); EC 2.7.8.5
8. Water + PGP(16:0/16:0) => PG(16:0/16:0) + Phosphate; catalyst: Phosphatidylglycerophosphatase GEP4, mitochondrial (GEP4); EC 3.1.3.27
9. PG(16:0/16:0) + CDP-DG(16:0/18:1(9Z)) => Cytidine monophosphate + Hydrogen Ion + CL(12:0/16:0/16:0/18:1(9Z)); catalyst: Cardiolipin synthase (CMP-forming) (CRD1); EC 2.7.8.41
10. CL(12:0/16:0/16:0/18:1(9Z)) => CL(12:0/16:0/16:0/18:1(9Z)) (the change is not specified)
11. CL(12:0/16:0/16:0/18:1(9Z)) => 1-MLCL(0:0/12:0/16:0/16:0); catalyst: lipase Cldp1 (CENPK1137D_3078)
12. 1-MLCL(0:0/12:0/16:0/16:0) => 2-MLCL(12:0/16:0/16:0/0:0)
13. 2-MLCL(12:0/16:0/16:0/0:0) => 2-MLCL(12:0/16:0/16:0/0:0) (the change is not specified)
14. 2-MLCL(12:0/16:0/16:0/0:0) => CL(12:0/16:0/16:0/18:1(9Z)); catalyst: transacylase Taz1p (CENPK1137D_1833)

## Proteins
Glycerol-3-phosphate O-acyltransferase 2 (GPT2, P36148); Glycerol-3-phosphate O-acyltransferase 1 (SCT1, P32784); acyl-CoA:lyso-phospholipid acyltransferase (ALE1, Q08548); Probable 1-acyl-sn-glycerol-3-phosphate acyltransferase (SLC1, P33333); Lipase 4 (TGL4, P36165); Lysophosphatidic acid:oleoyl-CoA acyltransferase 1 (LOA1, Q06508); Lipase 5 (TGL5, Q12043); CDP-diacylglycerol--glycerol-3-phosphate 3-phosphatidyltransferase (PGS1, P25578); Phosphatidate cytidylyltransferase, mitochondrial (TAM41, P53230); Phosphatidylglycerophosphatase GEP4, mitochondrial (GEP4, P38812); Protein UPS1, mitochondrial (UPS1, Q05776); Mitochondrial distribution and morphology protein 34 (MDM34, P53083); Phosphatidate cytidylyltransferase (CDS1, P38221); Mitochondrial distribution and morphology protein 35 (MDM35, O60200); Maintenance of mitochondrial morphology protein 1 (MMM1, P41800); Mitochondrial distribution and morphology protein 10 (MDM10, P18409); Mitochondrial distribution and morphology protein 12 (MDM12, Q92328); Cardiolipin synthase (CMP-forming) (CRD1, Q07560); lipase Cldp1 (CENPK1137D_3078, N1P9W4); transacylase Taz1p (CENPK1137D_1833, N1NWI7)

## Metabolites
(2E)-Hexadecenoyl-CoA; 1-MLCL(0:0/12:0/16:0/16:0); 1-palmitoylglycerol 3-phosphate; 2-MLCL(12:0/16:0/16:0/0:0); CDP-DG(12:0/16:0); CDP-DG(16:0/18:1(9Z)); CL(12:0/16:0/16:0/18:1(9Z)); Coenzyme A; Cytidine monophosphate; Cytidine triphosphate; Glycerol 3-phosphate; Glycerone phosphate; Hydrogen Ion; NADP; NADPH; PA(12:0/16:0); PG(16:0/16:0); PGP(16:0/16:0); Palmityl-CoA; Phosphate; Pyrophosphate; Water

## References
PMID 8196651, PMID 7961476, PMID 15210723, PMID 7476212, PMID 8789261, PMID 9169874, PMID 11544256, PMID 8196765, PMID 24374639, PMID 7608137, PMID 1332308, PMID 8972579, PMID 8203164